AGORA2 Staphylococcus epidermidis RP62A: Inositol phosphate metabolism
Organism: Staphylococcus epidermidis RP62A
6 reactions and 5 genes.

1. ATP:1D-Myo-Inositol-1, 3, 4, 6-Tetrakisphosphate 5-Phosphotransferase (HMR_6568), EC 2.7.1.140
   ATP + myo-inositol 1,3,4,6-tetrakisphosphate(8-) → ADP + proton + myo-inositol 1,3,4,5,6-pentakisphosphate(10-)  (cytosol)
   Genes: SERP_RS09000 or WP_001829786.1

2. myo-Inositol-hexakisphosphate 6-phosphohydrolase (MINOHPPH)
   Water + myo-inositol hexakisphosphate(12-) ⇌ myo-inositol 1,3,4,5,6-pentakisphosphate(10-) + hydrogenphosphate  (cytosol)
   Genes: SERP_RS06370

3. Myo-Inositol 1-Phosphatase (MI1PP), EC 3.1.3.25
   Water + 1D-myo-inositol 1-phosphate(2-) → myo-inositol + hydrogenphosphate  (cytosol)
   Genes: SERP_RS03520

4. Myo-Inositol 3-Phosphatase (MI3PP), EC 3.1.3.25
   Water + 1D-myo-inositol 3-phosphate(2-) → myo-inositol + hydrogenphosphate  (cytosol)
   Genes: SERP_RS03520

5. Myo-Inositol 4-Phosphatase (MI4PP), EC 3.1.3.25
   Water + 1D-myo-inositol 4-phosphate(2-) → myo-inositol + hydrogenphosphate  (cytosol)
   Genes: SERP_RS03520

6. ATP:1-phosphatidyl-1D-myo-inositol-4-phosphate 5-phosphotransferase (PMIPPT)
   ATP + 1-phosphatidyl-1D-myo-inositol 4-phosphate(3-) ⇌ ADP + proton + phosphatidylinositol 4,5-bisphosphate  (cytosol)
   Genes: EQW00_RS06565 [WP_002440040.1]